cis-genanyl-CoA degradation in Hyphomicrobium nitrativorans
Subsystem of Hyphomicrobium-nitrativorans (paromita98/RECONSTRUCTION-OF-GENOME-SCALE-METABOLIC-MODEL), a genome-scale metabolic model of Hyphomicrobium nitrativorans. It holds 5 reactions and 2 genes.

reaction | equation | compartment | EC | gene rule | PMID
3-hydroxy-3-(4-methylpent-3-en-1-yl)glutaryl-CoA acetate-lyase (7-methyl-3-oxooct-6-enoyl-CoA-forming) | 3-Hydroxy-3-(4-methylpent-3-en-1-yl)glutaryl-CoA <-> Acetate + 7-Methyl-3-oxo-6-octenoyl-CoA | cytosol | 4.1.3.4 | - | -
Acetate:CoA ligase (AMP-forming) | ATP + CoA + Acetate -> H+ + AMP + PPi + Acetyl-CoA | cytosol | 6.2.1.1 | NC_022997_1_256853_254916 | -
ATP:acetate adenylyltransferase | ATP + Acetate -> PPi + Acetyl adenylate | cytosol | 6.2.1.1 | NC_022997_1_256853_254916 | -
acetyl adenylate:CoA acetyltransferase | CoA + Acetyl adenylate -> H+ + AMP + Acetyl-CoA | cytosol | 6.2.1.1 | NC_022997_1_256853_254916 | -
geranoyl-CoA:carbon-dioxide ligase (ADP-forming) | ATP + H2CO3 + Geranoyl-CoA <-> H+ + ADP + Phosphate + Isohexenyl-glutaconyl-CoA | cytosol | 6.4.1.5 | NC_022997_1_221893_220376 | -